A KEGG organism pathway
Organism: Mycoplasmoides gallisepticum F (Prokaryotes > Bacteria > Mycoplasmatota > Mycoplasmoides)
Genes are placed on KEGG's reference pathway by orthology. The organism may not use every step.

Genes:
  lig (MGF_5473): DNA ligase [K01972; EC 6.5.1.2]
  dnaB (MGF_4856): Replicative DNA helicase [K02314; EC 5.6.2.3]
  dnaG (MGF_3193): DNA primase [K02316; EC 2.7.7.101]
  dnaE (MGF_4355): DNA polymerase III alpha subunit [K02337; EC 2.7.7.7]
  dnaN (MGF_5712): DNA polymerase III beta subunit DnaN [K02338; EC 2.7.7.7]
  MGF_1705: putative DNA polymerase III delta subunit [K02340; EC 2.7.7.7]
  holB (MGF_5651): DNA polymerase III subunit delta' [K02341; EC 2.7.7.7]
  dnaX (MGF_4777): DNA polymerase III subunits gamma and tau [K02343; EC 2.7.7.7]
  ssb (MGF_4866): single-strand DNA-binding protein [K03111]
  rnhC (MGF_3095): Ribonuclease HIII [K03471; EC 3.1.26.4]
  polC (MGF_0676): DNA polymerase III alpha subunit polC/Gram positive-type [K03763; EC 2.7.7.7]

This pathway is DNA replication - Mycoplasmoides gallisepticum F.
KEGG pathway mgf03030
Class: Genetic Information Processing > Replication and repair

A complex network of interacting proteins and enzymes is required for DNA replication. Generally, DNA replication follows a multistep enzymatic pathway. At the DNA replication fork, a DNA helicase (DnaB or MCM complex) precedes the DNA synthetic machinery and unwinds the duplex parental DNA in cooperation with the SSB or RPA. On the leading strand, replication occurs continuously in a 5 to 3 direction, whereas on the lagging strand, DNA replication occurs discontinuously by synthesis and joining of short Okazaki fragments. In prokaryotes, the leading strand replication apparatus consists of a DNA polymerase (pol III core), a sliding clamp (beta), and a clamp loader (gamma delta complex). The DNA primase (DnaG) is needed to form RNA primers. Normally, during replication of the lagging-strand DNA template, an RNA primer is removed either by an RNase H or by the 5 to 3 exonuclease activity of DNA pol I, and the DNA ligase joins the Okazaki fragments. In eukaryotes, three DNA polymerases (alpha, delta, and epsilon) have been identified. DNA primase forms a permanent complex with DNA polymerase alpha. PCNA and RFC function as a clamp and a clamp loader. FEN 1 and RNase H1 remove the RNA from the Okazaki fragments and DNA ligase I joins the DNA.
